One subsystem of SRR9275549.asm1 (Gibbons-Lab/2021_microbiome_course_data), a genome-scale metabolic model of an organism or community that the file does not name: 6 reactions and 6 genes.
The model file names no subsystems; reactions are grouped by the subsystem or pathway that their identifiers have in BiGG, VMH, KEGG or MetaCyc, so a group may be only a fragment of its pathway.

reaction | equation | compartment | EC | gene rule | PMID
Acetyl-CoA synthase (propionate) | ATP + Coenzyme A + Propionate (n-C3:0) -> AMP + Propanoyl-CoA + Diphosphate | cytosol | 6.2.1.17 | k141_79_9 | -
PACPT_1 | Coenzyme A + Propionyladenylate <-> AMP + Propanoyl-CoA | cytosol | - | k141_79_9 | -
Propionyl-CoA carboxylase | ATP + Bicarbonate + Propanoyl-CoA -> ADP + H+ + (S)-Methylmalonyl-CoA + Phosphate | cytosol | 6.4.1.3 | k141_11_13 or k141_152_1 or k141_162_1 or (k141_100_2 and k141_152_1) | -
PPNDH2 | Flavin adenine dinucleotide oxidized + Propanoyl-CoA <-> Flavin adenine dinucleotide reduced + Propenoyl-CoA | cytosol | - | k141_102_31 | -
APAT_1 | ATP + Propionate (n-C3:0) <-> Propionyladenylate + Diphosphate | cytosol | - | k141_79_9 | -
(S)-Methylmalonate semialdehyde:NAD+ oxidoreductase (CoA-propanoylating) | Coenzyme A + (S)-Methylmalonate semialdehyde + Nicotinamide adenine dinucleotide -> CO2 + Nicotinamide adenine dinucleotide - reduced + Propanoyl-CoA | cytosol | 1.2.1.27 | k141_102_31 | -

Subsystem: Propanoate metabolism